One subsystem of Generated from BioCyc Pathway/Genome Database (eriwitt/HelpColForPTools), a genome-scale metabolic model of an organism or community that the file does not name: 3 reactions and 2 genes.

1. RXN-7719, EC 1.8.1.4
   an [apo BCAA dehydrogenase E2 protein] N6-dihydrolipoyl-L-lysine + NAD+ ⇌ an [apo BCAA dehydrogenase E2 protein] N6-lipoyl-L-lysine + NADH + H+  (CCO-CYTOSOL)
   Genes: (Swol_0795) or (Swol_1978)

2. 1.2.4.4-RXN
   3-methyl-2-oxobutanoate + an [apo BCAA dehydrogenase E2 protein] N6-lipoyl-L-lysine + H+ → an [apo BCAA dehydrogenase E2 protein] N6-S-[2-methylpropanoyl]dihydrolipoyl-L-lysine + CO2  (CCO-CYTOSOL)
   Genes: Swol_0795

3. 2.3.1.168-RXN
   isobutanoyl-CoA + an [apo BCAA dehydrogenase E2 protein] N6-dihydrolipoyl-L-lysine ⇌ an [apo BCAA dehydrogenase E2 protein] N6-S-[2-methylpropanoyl]dihydrolipoyl-L-lysine + CoA  (CCO-CYTOSOL)
   Genes: Swol_0795

Genes: Swol_0795, Swol_1978

Subsystem: 2-oxoisovalerate decarboxylation to isobutanoyl-CoA